SRR9222422.asm1 (Gibbons-Lab/2021_microbiome_course_data): Galactose metabolism
Organism: an organism or community that the file does not name
7 reactions and 8 genes.
The model file names no subsystems; reactions are grouped by the subsystem or pathway that their identifiers have in BiGG, VMH, KEGG or MetaCyc, so a group may be only a fragment of its pathway.

- D-Galactose 6-phosphate ⇌ D-Tagatose 6-phosphate in the cytosol. Galactose-6-phosphate isomerase, encoded by k79_123_5.
- CTP + D-Tagatose 6-phosphate → CDP + H+ + D-Tagatose 1,6-biphosphate in the cytosol. CT6PT, encoded by k79_107_84.
- ITP + D-Tagatose 6-phosphate → H+ + IDP + D-Tagatose 1,6-biphosphate in the cytosol. IT6PT, encoded by k79_123_29 or k79_92_31.
- D-Tagatose 6-phosphate + UTP → H+ + D-Tagatose 1,6-biphosphate + UDP in the cytosol. UT6PT, encoded by k79_107_84.
- Beta D-Galactose → D-Galactose in the cytosol. Aldose 1-epimerase (galactose) (EC 5.1.3.3), encoded by k79_75_8 or k79_81_52.
- Alpha-D-Galactose 1-phosphate + H+ + UTP ⇌ Diphosphate + UDPgalactose in the cytosol. Galactose 1 phosphate uridylyltransferase (EC 2.7.7.10, 2.7.7.64), encoded by k79_81_49.
- H2O + Raffinose → D-Galactose + Sucrose in the cytosol. Raffinose galactohydrolase (EC 3.2.1.22), encoded by k79_45_15.

Genes: k79_107_84, k79_123_5, k79_75_8, k79_81_52, k79_81_49, k79_123_29, k79_92_31, k79_45_15